One subsystem of SRR9220787.asm1 (Gibbons-Lab/2021_microbiome_course_data), a genome-scale metabolic model of an organism or community that the file does not name: 32 reactions and 60 genes.
The model file names no subsystems; reactions are grouped by the subsystem or pathway that their identifiers have in BiGG, VMH, KEGG or MetaCyc, so a group may be only a fragment of its pathway.

- H2O + Salicin 6-phosphate <-> 2-(Hydroxymethyl)phenol + D-Glucose 6-phosphate in the cytosol. 6-phospho-beta-glucosidase (EC 3.2.1.86), encoded by k141_139_65.
- D-Glucose 6-phosphate + H2O -> D-Glucose + Phosphate in the cytosol. Glucose-6-phosphate phosphatase (EC 3.1.3.58, 3.1.3.9), encoded by k141_142_41 or k141_70_155 or k141_85_59.
- Alpha D-glucose <-> D-Glucose in the cytosol. GalMr_2, no gene assigned.
- ATP + D-Glucose -> ADP + D-Glucose 6-phosphate + H+ in the cytosol. Hexokinase (D-glucose:ATP) (EC 2.7.1.1, 2.7.1.2), encoded by k141_142_122 or k141_86_243 or k141_9_34.
- D-Glucose 6-phosphate <-> D-Fructose 6-phosphate in the cytosol. Glucose-6-phosphate isomerase (EC 5.3.1.9), encoded by k141_121_114.
- D-Fructose 6-phosphate <-> Dihydroxyacetone + Glyceraldehyde 3-phosphate in the cytosol. Fructose 6-phosphate aldolase (EC 4.1.2), encoded by k141_70_152 or k141_72_19.
- D-Fructose 1,6-bisphosphate <-> Dihydroxyacetone phosphate + Glyceraldehyde 3-phosphate in the cytosol. Fructose-bisphosphate aldolase (EC 4.1.2.13), encoded by k141_139_86 or k141_155_32 or k141_155_33 or k141_163_127 or k141_86_170.
- Dihydroxyacetone phosphate <-> Glyceraldehyde 3-phosphate in the cytosol. Triose-phosphate isomerase (EC 5.3.1.1), encoded by k141_139_87 or k141_17_71.
- Glyceraldehyde 3-phosphate + Nicotinamide adenine dinucleotide + Phosphate <-> 3-Phospho-D-glyceroyl phosphate + H+ + Nicotinamide adenine dinucleotide - reduced in the cytosol. Glyceraldehyde-3-phosphate dehydrogenase (EC 1.2.1.12, 1.2.1.59), encoded by k141_139_88 or k141_163_121 or k141_168_11.
- 3-Phospho-D-glyceroyl phosphate + H+ + Nicotinamide adenine dinucleotide phosphate - reduced -> Glyceraldehyde 3-phosphate + Nicotinamide adenine dinucleotide phosphate + Phosphate in the cytosol. Glyceraldehyde-3-phosphate dehydrogenase (NAD(P)+) (phosphorylating) (EC 1.2.1.13, 1.2.1.59), encoded by k141_139_88 or k141_168_11.
- Glyceraldehyde 3-phosphate + H2O + Nicotinamide adenine dinucleotide phosphate -> 3-Phospho-D-glycerate + 2 H+ + Nicotinamide adenine dinucleotide phosphate - reduced in the cytosol. GD3P2, encoded by k141_142_172.
- 3-Phospho-D-glycerate + ATP <-> 3-Phospho-D-glyceroyl phosphate + ADP in the cytosol. Phosphoglycerate kinase (EC 2.7.2.3), encoded by k141_139_87.
- D-Glycerate 2-phosphate <-> 3-Phospho-D-glycerate in the cytosol. Phosphoglycerate mutase (EC 5.4.2.1, 5.4.2.11, 5.4.2.12), encoded by k141_46_142 or k141_56_19 or k141_70_226.
- Beta D glucose 6 phosphate <-> D-Fructose 6-phosphate in the cytosol. Glucose 6 phosphate isomerase (EC 5.3.1.9), encoded by k141_121_114.
- ATP + D-Fructose 6-phosphate -> ADP + D-Fructose 1,6-bisphosphate + H+ in the cytosol. Phosphofructokinase (EC 2.7.1.11), encoded by k141_163_176 or k141_17_68 or (k141_163_176 and k141_17_68).
- D-Fructose 1,6-bisphosphate + H2O -> D-Fructose 6-phosphate + Phosphate in the cytosol. Fructose-bisphosphatase (EC 3.1.3.11), encoded by k141_139_91 or k141_142_257 or k141_17_77 or k141_26_154 or k141_26_170 or k141_76_40.
- Alpha-D-glucose 6 phosphate <-> D-Fructose 6-phosphate in the cytosol. Glucose-6-phosphateisomerase,glycosome, encoded by k141_121_114.
- Ethanol + Nicotinamide adenine dinucleotide phosphate <-> Acetaldehyde + H+ + Nicotinamide adenine dinucleotide phosphate - reduced in the cytosol. Alcohol dehydrogenase (ethanol, NADP) (EC 1.1.1.1, 1.1.1.184, 1.1.1.2, 1.1.1.21, 1.1.1.71), encoded by k141_13_3 or k141_154_4 or k141_77_76 or k141_86_44.
- D-Glycerate 2-phosphate <-> H2O + Phosphoenolpyruvate in the cytosol. Enolase (EC 4.2.1.11), encoded by k141_43_123.
- ADP + H+ + Phosphoenolpyruvate -> ATP + Pyruvate in the cytosol. Pyruvate kinase (EC 2.7.1.40), encoded by k141_163_43 or k141_75_40 or k141_9_58.
- L-Lactate + Nicotinamide adenine dinucleotide <-> H+ + Nicotinamide adenine dinucleotide - reduced + Pyruvate in the cytosol. L-lactate dehydrogenase (EC 1.1.1.27), encoded by k141_56_12 or k141_86_257.
- Coenzyme A + Nicotinamide adenine dinucleotide + Pyruvate -> Acetyl-CoA + CO2 + Nicotinamide adenine dinucleotide - reduced in the cytosol. Pyruvate dehydrogenase (EC 1.2.1.51, 1.2.4.1, 1.8.1.4, 2.3.1.12), encoded by k141_46_25 or k141_72_34 or (k141_111_24 and k141_46_27) or (k141_46_25 and k141_46_26) or (k141_46_26 and k141_77_52) or (k141_111_24 and k141_46_27 and k141_77_52) or (k141_46_25 and k141_46_26 and k141_46_27).
- Coenzyme A + 2 Oxidized ferredoxin + Pyruvate -> Acetyl-CoA + CO2 + 2 Reduced ferredoxin + H+ in the cytosol. Pyruvate-ferredoxin oxidoreductase (EC 1.2.7.1, 1.2.7.11), encoded by k141_137_10.
- ATP + H2O + Pyruvate -> AMP + 2 H+ + Phosphoenolpyruvate + Phosphate in the cytosol. Phosphoenolpyruvate synthase (EC 2.7.9.2), encoded by k141_75_13.
- D-Glucose 1-phosphate + H2O -> D-Glucose + Phosphate in the cytosol. Glucose-1-phosphatase (EC 3.1.3.10), encoded by k141_142_41 or k141_17_32 or k141_76_40.
- D-Glucose 1-phosphate + H2O -> D-Glucose + Phosphate in the periplasm. Glucose-1-phosphatase (EC 3.1.3.10), encoded by k141_156_10 or k141_41_43.
- Dihydrolipolprotein H2S2X + Nicotinamide adenine dinucleotide -> H+ + Lipoylprotein S2X + Nicotinamide adenine dinucleotide - reduced in the cytosol. Glycine-cleavage complex (EC 1.8.1.4), encoded by k141_46_25 or k141_77_52 or (k141_46_25 and k141_72_34) or (k141_139_66 and k141_139_67 and k141_46_25).
- ATP + D-Glucose 1-phosphate + H+ -> ADPglucose + Diphosphate in the cytosol. Glucose-1-phosphate adenylyltransferase (EC 2.7.7.27), encoded by k141_162_38 or k141_59_53.
- ATP + Alpha D-glucose -> ADP + Alpha-D-glucose 6 phosphate + H+ in the cytosol. Glucokinase/hexokinase (glc-A), encoded by k141_9_34.
- GTP + Oxaloacetate -> CO2 + GDP + Phosphoenolpyruvate in the cytosol. Phosphoenolpyruvate carboxykinase (GTP) (EC 4.1.1.32), encoded by k141_59_86.
- Glycogen C6H10O5 -> Branching glycogen in the cytosol. 1,4-alpha-glucan branching enzyme (glycogen -> bglycogen) (EC 2.4.1.18), encoded by k141_59_51.
- Branching glycogen -> Glycogen C6H10O5 in the cytosol. Glycogen debranching enzyme (bglycogen -> glycogen) (EC 2.4.1.18), encoded by k141_59_52.

Subsystem: Glycolysis / Gluconeogenesis